AGORA2 Escherichia coli 2762100: Beta-alanine metabolism
Organism: Escherichia coli 2762100
8 reactions and 17 genes.

1. Aminobutyraldehyde Dehydrogenase, EC 1.2.1.-, 1.2.1.19, 1.2.1.3
   4-Aminobutanal + Water + Nicotinamide adenine dinucleotide -> 4-Aminobutanoate + 2 proton + Nicotinamide adenine dinucleotide - reduced  (cytosol)
   Genes: (WP_000115937.1 or WP_000153502.1 or WP_000183980.1) or EC2762100_RS17030 or (WP_000799956.1 or EC2762100_RS06235) or EC2762100_RS17165

2. 4-Aminobutyraldehyde:nad[c]+ oxidoreductase, EC 1.2.1.3
   4-Aminobutanal + Water + Nicotinamide adenine dinucleotide phosphate <-> 4-Aminobutanoate + 2 proton + Nicotinamide adenine dinucleotide phosphate - reduced  (cytosol)
   Genes: WP_000115937.1 or WP_000153502.1 or WP_000183980.1

3. Aspartate 1-Decarboxylase, EC 4.1.1.11, 4.1.1.15
   L-aspartate + proton -> beta-alanine + Carbon dioxide  (cytosol)
   Genes: 1116013.3.134.peg

4. beta-Alanyl-N(pai)-methyl-L-histidine hydrolase
   Anserine + Water <-> 3-Methylhistidine + beta-alanine  (cytosol)
   Genes: WP_000444561.1

5. N-(D-1-carboxyethyl)-beta-alanine:NAD+ oxidoreductase(beta-alanine-forming)
   beta-Alanopine + Water + Nicotinamide adenine dinucleotide <-> beta-alanine + proton + Nicotinamide adenine dinucleotide - reduced + Pyruvate  (cytosol)
   Genes: WP_000624375.1 or EC2762100_RS0127035 or EC2762100_RS23800

6. N-Acetyl-beta-alanine amidohydrolase
   Water + N-Acetyl-beta-alanine <-> Acetate + beta-alanine  (cytosol)
   Genes: EC2762100_RS21040 or WP_000271174.1 or WP_001531365.1

7. beta-Alanyl-CoA cmmonia-lyase
   beta-Alanyl-CoA <-> proton + Ammonium + acryloyl-CoA(4-)  (cytosol)
   Genes: WP_001230087.1 or EC2762100_RS03485

8. Beta-Aminopropion Aldehyde:NAD+ Oxidoreductase
   beta-Aminopropion aldehyde + Water + Nicotinamide adenine dinucleotide -> beta-alanine + 2 proton + Nicotinamide adenine dinucleotide - reduced  (cytosol)
   Genes: (WP_000115937.1 or WP_000183980.1 or WP_000153502.1) or EC2762100_RS17165

Genes: WP_000115937.1, WP_000153502.1, WP_000183980.1, EC2762100_RS17030, WP_000799956.1, EC2762100_RS06235, EC2762100_RS17165, 1116013.3.134.peg, WP_001230087.1, EC2762100_RS03485, WP_000444561.1, WP_000624375.1, EC2762100_RS0127035, EC2762100_RS23800, EC2762100_RS21040, WP_000271174.1, WP_001531365.1